Arginine and proline metabolism in Listeria monocytogenes L312
Subsystem of Path2Models BMID000000142215, a genome-scale metabolic model of Listeria monocytogenes L312. It holds 31 reactions and 25 genes.
The model assigns no subsystems; reactions are grouped by the KEGG pathway of their KEGG reaction, so a group may be only a fragment of its pathway. Arrows are two-way because the pipeline did not curate directions.

reaction | equation | compartment | EC | gene rule | PMID
L-Glutamate:ammonia ligase (ADP-forming) | H(+) + L-glutamine zwitterion + ADP + phosphate ⇌ NH4(+) + ATP + L-glutamate | intracellular | 6.3.1.2 | LMOL312_1296 | -
L-Glutamate:NADP+ oxidoreductase (deaminating) | H2O + NADP(+) + L-glutamate ⇌ H(+) + NH4(+) + 2-oxoglutarate + NADPH | intracellular | 1.4.1.13, 1.4.1.2, 1.4.1.3, 1.4.1.4 | LMOL312_0568 or LMOL312_1740 or LMOL312_1741 or LMOL312_1907 | -
L-erythro-4-hydroxyglutamate:2-oxoglutarate aminotransferase | 2-oxoglutarate + 4-hydroxy-L-glutamate(1-) ⇌ L-glutamate + D-4-hydroxy-2-oxoglutarate | intracellular | 2.6.1.1, 2.6.1.23 | LMOL312_1907 or LMOL312_1621 | -
D-Aspartate:2-oxoglutarate aminotransferase | 4-hydroxy-L-glutamate(1-) + oxaloacetate ⇌ D-4-hydroxy-2-oxoglutarate + D-aspartate(1-) | intracellular | 2.6.1.21 | LMOL312_1621 or LMOL312_1907 | -
acetyl-CoA:L-glutamate N-acetyltransferase | H(+) + CoA + N-acetyl-L-glutamate(2-) ⇌ acetyl-CoA(4-) + L-glutamate | intracellular | 2.1.4.1, 2.3.1.1 | LMOL312_1590 | -
acetyl-CoA:putrescine N-acetyltransferase | H(+) + N-acetylputrescinium + CoA ⇌ putrescine + acetyl-CoA(4-) | intracellular | 2.3.1.57 | LMOL312_0009 or LMOL312_2361 | -
N-Acetylputrescine acetylhydrolase | putrescine + acetate ⇌ N-acetylputrescinium + H2O | intracellular | 3.5.1.62 | LMOL312_0009 or LMOL312_2361 | -
N2-Acetyl-L-ornithine:L-glutamate N-acetyltransferase | L-ornithinium(1+) + N-acetyl-L-glutamate(2-) ⇌ N(2)-acetyl-L-ornithine zwitterion + L-glutamate | intracellular | 2.3.1.35 | LMOL312_1590 | -
N2-Acetyl-L-ornithine amidohydrolase | H2O + N(2)-acetyl-L-ornithine zwitterion ⇌ L-ornithinium(1+) + acetate | intracellular | 3.5.1.14, 3.5.1.16 | LMOL312_1590 | -
Carbamoyl-phosphate:L-ornithine carbamoyltransferase | H(+) + L-citrulline zwitterion + phosphate ⇌ L-ornithinium(1+) + carbamoyl phosphate(2-) | intracellular | 2.1.3.3 | LMOL312_1587 | -
ATP:carbamate phosphotransferase | 2 H(+) + carbamoyl phosphate(2-) + ADP ⇌ CO(2) + NH4(+) + ATP | intracellular | 2.7.2.2 | LMOL312_0047 | -
Carbon-dioxide:ammonia ligase (ADP-forming,carbamate-phosphorylating) | 3 H(+) + carbamoyl phosphate(2-) + 2 ADP + phosphate ⇌ CO(2) + NH4(+) + H2O + 2 ATP | intracellular | 6.3.4.16 | LMOL312_0047 | -
4-Guanidinobutanamide amidohydrolase | H2O + 4-guanidiniumylbutanamide(1+) ⇌ 4-guanidinobutanoic acid zwitterion + NH4(+) | intracellular | 3.5.1.4 | LMOL312_0849 or LMOL312_2563 | -
Agmatine iminohydrolase | H2O + agmatinium(2+) ⇌ N-carbamoylputrescinium(1+) + NH4(+) | intracellular | 3.5.3.12 | LMOL312_0046 or LMOL312_0048 | -
L-Arginine iminohydrolase | H2O + L-argininium(1+) ⇌ NH4(+) + L-citrulline zwitterion | intracellular | 3.5.3.15, 3.5.3.6 | LMOL312_0051 | -
L-Citrulline:L-aspartate ligase (AMP-forming) | H(+) + diphosphate(3-) + AMP + (N(omega)-L-arginino)succinate(1-) ⇌ L-citrulline zwitterion + ATP + L-aspartate(1-) | intracellular | 6.3.4.5 | LMOL312_2104 | -
L-Arginine,NADPH:oxygen oxidoreductase (nitric-oxide-forming) | 4 H2O + 2 L-citrulline zwitterion + 2 nitric oxide + 3 NADP(+) ⇌ H(+) + 4 dioxygen + 3 NADPH + 2 L-argininium(1+) | intracellular | 1.14.13.165, 1.14.13.39 | LMOL312_0051 | -
2-(Nomega-L-arginino)succinate arginine-lyase (fumarate-forming) | L-argininium(1+) + fumarate(2-) ⇌ (N(omega)-L-arginino)succinate(1-) | intracellular | 4.3.2.1 | LMOL312_2105 | -
L-glutamate:NAD+ oxidoreductase (deaminating) | H2O + NAD(+) + L-glutamate ⇌ H(+) + NADH(2-) + NH4(+) + 2-oxoglutarate | intracellular | 1.4.1.2, 1.4.1.3, 1.4.1.4 | LMOL312_0568 or LMOL312_1740 or LMOL312_1741 or LMOL312_1907 | -
L-Proline:NAD+ 5-oxidoreductase | H(+) + H(+) + NADH(2-) + (S)-1-pyrroline-5-carboxylate ⇌ L-proline + NAD(+) | intracellular | 1.5.1.2, 1.5.99.8 | LMOL312_0398 or LMOL312_1384 | -
trans-4-Hydroxy-L-proline:NAD+ 5-oxidoreductase | H(+) + H(+) + NADH(2-) + 1-pyrroline-3-hydroxy-5-carboxylate ⇌ NAD(+) + trans-4-hydroxy-L-proline zwitterion | intracellular | 1.5.1.12, 1.5.1.2 | LMOL312_0398 or LMOL312_1384 | -
trans-4-Hydroxy-L-proline:NADP+ 5-oxidoreductase | H(+) + H(+) + NADPH + 1-pyrroline-3-hydroxy-5-carboxylate ⇌ NADP(+) + trans-4-hydroxy-L-proline zwitterion | intracellular | 1.5.1.12, 1.5.1.2 | LMOL312_0398 or LMOL312_1384 | -
trans-4-Hydroxy-L-proline:(acceptor) oxidoreductase | H(+) + FADH2 + 1-pyrroline-3-hydroxy-5-carboxylate ⇌ trans-4-hydroxy-L-proline zwitterion + FAD | intracellular | 1.5.-.-, 1.5.1.12, 1.5.99.8 | LMOL312_0398 or LMOL312_1384 | -
N-acetyl-L-glutamate-5-semialdehyde:NADP+ 5-oxidoreductase (phosphrylating) | H(+) + N-acetyl-L-gamma-glutamyl phosphate(3-) + NADPH ⇌ 2-acetamido-5-oxopentanoate + NADP(+) + phosphate | intracellular | 1.2.1.38 | LMOL312_1591 | -
L-Proline:NADP+ 5-oxidoreductase | 2 H(+) + (S)-1-pyrroline-5-carboxylate + NADPH ⇌ L-proline + NADP(+) | intracellular | 1.5.1.2 | LMOL312_0398 or LMOL312_1384 | -
L-glutamate-5-semialdehyde:NADP+ 5-oxidoreductase (phosphorylating) | H(+) + L-gamma-glutamyl phosphate(2-) + NADPH ⇌ L-glutamic 5-semialdehyde zwitterion + NADP(+) + phosphate | intracellular | 1.2.1.41 | LMOL312_1256 | -
L-proline:(acceptor) oxidoreductase | H(+) + AH2 + (S)-1-pyrroline-5-carboxylate ⇌ L-proline + an oxidized electron acceptor | intracellular | 1.5.99.8 | LMOL312_0398 or LMOL312_1384 | -
L-Glutamine amidohydrolase | H2O + L-glutamine zwitterion ⇌ NH4(+) + L-glutamate | intracellular | 1.4.1.13, 1.4.7.1, 3.5.1.2, 3.5.1.38, 4.3.3.6, 6.3.5.4, 6.3.5.5 | LMOL312_1296 | -
ATP:L-glutamate 5-phosphotransferase | ATP + L-glutamate ⇌ L-gamma-glutamyl phosphate(2-) + ADP | intracellular | 2.7.2.11 | LMOL312_1257 | -
ATP:N-acetyl-L-glutamate 5-phosphotransferase | ATP + N-acetyl-L-glutamate(2-) ⇌ N-acetyl-L-gamma-glutamyl phosphate(3-) + ADP | intracellular | 2.7.2.8 | LMOL312_1589 | -
Creatinine amidohydrolase | creatinine + H2O ⇌ creatine zwitterion | intracellular | 3.5.2.10 | LMOL312_2606 | -